One subsystem of Arnold2014_fum2_Cold_Loopless_Rmax (HAHerrmann/FluxSamplingCol0Fum2), a genome-scale metabolic model of Arabidopsis thaliana: 4 reactions and 10 genes.

1. ADN kinase, EC 2.7.1.20
   Adenosine + ATP => ADP + H+, proton + Adenosine 5-phosphate  (cytosol)
   Genes: ADK1 or ADK2 Closed in the default model.

2. ADN nucleosidase, EC 3.2.2.7
   H2O, water + Adenosine => Ribose + H+, proton + Adenine  (cytosol)
   Genes: URH1

3. AD PRPP-transferase, EC 2.4.2.7
   Adenine + 5-Phosphoribosyl 1-pyrophosphate => Diphosphate, Pyrophosphate + Adenosine 5-phosphate  (cytosol)
   Genes: 2*(APT4 or APT5 or APT3 or APT1 or APT2)

4. Ribokinase, EC 2.7.1.15
   ATP + Ribose => Ribose 5-phosphate + H+, proton + ADP  (chloroplast)
   Genes: AT1G17160

Genes: ADK1, ADK2, URH1, 2*, APT4, APT5, APT3, APT1, APT2, AT1G17160

Subsystem: ADN salvage